Path2Models BMID000000140343: Carbon fixation pathways in prokaryotes
Organism: Haemophilus influenzae (strain PittGG)
20 reactions and 37 genes.
The model assigns no subsystems; reactions are grouped by the KEGG pathway of their KEGG reaction, so a group may be only a fragment of its pathway. Arrows are two-way because the pipeline did not curate directions.

1. Succinate:CoA ligase (ADP-forming), EC 6.2.1.4, 6.2.1.5
   ADP + phosphate + succinyl-CoA(5-) <=> CoA + succinate(2-) + ATP  (intracellular)
   Genes: CGSHiGG_09690

2. Succinate:(acceptor) oxidoreductase, EC 1.3.5.1, 1.3.99.1
   H(+) + succinate(2-) + FAD <=> H(+) + FADH2 + fumarate(2-)  (intracellular)
   Genes: CGSHiGG_07665 or CGSHiGG_07670 or CGSHiGG_07675

3. (S)-malate hydro-lyase (fumarate-forming), EC 4.2.1.2
   H2O + fumarate(2-) <=> (S)-malate  (intracellular)
   Genes: CGSHiGG_00755 or MetaCyc_GJA4_125_MONOMER or MetaCyc_GJA4_127_MONOMER

4. (S)-malate:NAD+ oxidoreductase, EC 1.1.1.299, 1.1.1.37, 1.1.1.38
   H(+) + NADH(2-) + oxaloacetate <=> NAD(+) + (S)-malate  (intracellular)
   Genes: CGSHiGG_09775 or MetaCyc_GJA4_1695_MONOMER

5. succinyl-CoA:malate CoA-transferase, EC 2.8.3.-
   succinyl-CoA(5-) + (S)-malate <=> (S)-malyl-CoA + succinate(2-)  (intracellular)
   Genes: CGSHiGG_09690

6. 5-methyltetrahydrofolate:NAD+ oxidoreductase, EC 1.5.1.20
   H(+) + NADH(2-) + (6R)-5,10-methylenetetrahydrofolate <=> 5-methyltetrahydrofolate(2-) + NAD(+)  (intracellular)
   Genes: CGSHiGG_01105 or MetaCyc_GJA4_192_MONOMER

7. Acetyl-CoA:acetyl-CoA C-acetyltransferase, EC 2.3.1.16, 2.3.1.9
   CoA + acetoacetyl-CoA(4-) <=> 2 acetyl-CoA(4-)  (intracellular)
   Genes: CGSHiGG_07350

8. acetyl-CoA:phosphate acetyltransferase, EC 2.3.1.8
   CoA + acetyl phosphate(2-) <=> acetyl-CoA(4-) + phosphate  (intracellular)
   Genes: CGSHiGG_09735 or MetaCyc_GJA4_1689_MONOMER

9. Acetyl-CoA:carbon-dioxide ligase (ADP-forming), EC 6.4.1.2
   H(+) + malonyl-CoA(5-) + ADP + phosphate <=> acetyl-CoA(4-) + ATP + bicarbonate  (intracellular)
   Genes: CGSHiGG_01705 or CGSHiGG_08435 or CGSHiGG_08440

10. pyruvate:ferredoxin 2-oxidoreductase (CoA-acetylating), EC 1.2.7.-, 1.2.7.1
   H(+) + CO(2) + reduced ferredoxin + acetyl-CoA(4-) <=> CoA + oxidized ferredoxin + pyruvate  (intracellular)
   Genes: CGSHiGG_01840 or CGSHiGG_01845 or CGSHiGG_01850 or CGSHiGG_03495

11. 2-oxoglutarate:ferredoxin oxidoreductase (decarboxylating), EC 1.2.7.3
   2 H(+) + CO(2) + 2 reduced ferredoxin + succinyl-CoA(5-) <=> CoA + 2 oxidized ferredoxin + 2-oxoglutarate  (intracellular)
   Genes: CGSHiGG_01850 or CGSHiGG_01995 or CGSHiGG_02000

12. ATP:pyruvate,water phosphotransferase, EC 2.7.9.2
   H2O + pyruvate + ATP <=> 2 H(+) + AMP + phosphoenolpyruvate + phosphate  (intracellular)
   Genes: CGSHiGG_00060

13. phosphate:oxaloacetate carboxy-lyase (adding phosphate;phosphoenolpyruvate-forming), EC 4.1.1.31
   H(+) + oxaloacetate + phosphate <=> CO(2) + H2O + phosphoenolpyruvate  (intracellular)
   Genes: CGSHiGG_09900 or CGSHiGG_07540

14. formate:NADP+ oxidoreductase, EC 1.2.1.2, 1.2.1.43
   formate + NADP(+) <=> CO(2) + NADPH  (intracellular)
   Genes: CGSHiGG_02490 or CGSHiGG_02495 or CGSHiGG_02500

15. acetyl-CoA:oxaloacetate C-acetyltransferase [(pro-S)-carboxymethyl-forming, ADP-phosphorylating], EC 2.3.3.8, 4.1.3.6
   CoA + citrate + ATP <=> acetyl-CoA(4-) + oxaloacetate + ADP + phosphate  (intracellular)
   Genes: CGSHiGG_02600 or CGSHiGG_02605

16. ATP:acetate phosphotransferase, EC 2.7.2.1, 2.7.2.15
   acetyl phosphate(2-) + ADP <=> acetate + ATP  (intracellular)
   Genes: CGSHiGG_09740 or MetaCyc_GJA4_1690_MONOMER

17. 5,10-methylenetetrahydrofolate:NADP+ oxidoreductase, EC 1.5.1.5
   (6R)-5,10-methylenetetrahydrofolate + NADP(+) <=> (6R)-5,10-methenyltetrahydrofolate + NADPH  (intracellular)
   Genes: CGSHiGG_06985 or MetaCyc_GJA4_1225_MONOMER

18. 5,10-Methenyltetrahydrofolate 5-hydrolase (decyclizing), EC 3.5.4.9, 6.3.4.3
   H2O + (6R)-5,10-methenyltetrahydrofolate <=> H(+) + 10-formyltetrahydrofolate(2-)  (intracellular)
   Genes: CGSHiGG_06985 or MetaCyc_GJA4_1225_MONOMER

19. Formate:tetrahydrofolate ligase (ADP-forming), EC 3.5.4.9, 6.3.4.3
   ATP + formate + (6S)-5,6,7,8-tetrahydrofolate <=> 10-formyltetrahydrofolate(2-) + ADP + phosphate  (intracellular)
   Genes: CGSHiGG_01010 or CGSHiGG_07985 or MetaCyc_GJA4_1225_MONOMER

20. citrate hydro-lyase (cis-aconitate-forming), EC 4.2.1.3, 4.2.1.4
   H2O + cis-aconitate(3-) <=> citrate  (intracellular)